Pathway: Pyrimidine metabolism - Streptococcus thermophilus S9
KEGG pathway sths00240
Organism: Streptococcus thermophilus S9 (Prokaryotes > Bacteria > Bacilli > Streptococcus)
The steps and any description are KEGG's general ones. This genome's genes are matched to them by orthology.
Class: Metabolism > Nucleotide metabolism

Pyrimidine deoxyribonucleotide biosynthesis, UDP => dTTP (module M00938, complete in this genome)
(1) UDP => dUDP. dUDP + Thioredoxin disulfide + H2O <=> Thioredoxin + UDP (R02018, EC 1.17.4.1). Catalysed by ribonucleoside-diphosphate reductase alpha chain: AVT04_08510; ribonucleoside-diphosphate reductase beta chain: AVT04_08505.
(2) dUDP <=> dUTP. ATP + dUDP <=> ADP + dUTP (R02331, EC 2.7.4.6). Catalysed by nucleoside-diphosphate kinase: AVT04_00565.
(3) dUTP => dUMP. dUTP + H2O <=> dUMP + Diphosphate (R02100, EC 3.6.1.23). Catalysed by dUTP diphosphatase: AVT04_05945.
(4) dUMP => dTMP. dUMP + 5,10-Methylenetetrahydrofolate <=> Dihydrofolate + dTMP (R02101, EC 2.1.1.45). Catalysed by thymidylate synthase: AVT04_02035.
(5) dTMP => dTDP. ATP + dTMP <=> ADP + dTDP (R02094, EC 2.7.4.9). Catalysed by dTMP kinase: AVT04_02455.
(6) dTDP <=> dTTP. ATP + dTDP <=> ADP + dTTP (R02093, EC 2.7.4.6). Catalysed by nucleoside-diphosphate kinase: AVT04_00565.

Pyrimidine ribonucleotide biosynthesis, UMP => UDP/UTP,CDP/CTP (module M00052, complete in this genome)
(1) UMP <=> UDP. ATP + UMP <=> ADP + UDP (R00158, EC 2.7.4.22). Catalysed by uridylate kinase: pyrH (AVT04_02705).
(2) UDP <=> UTP. ATP + UDP <=> ADP + UTP (R00156, EC 2.7.4.6). Catalysed by nucleoside-diphosphate kinase: AVT04_00565.
(3) UTP => CTP. ATP + UTP + Ammonia <=> ADP + Orthophosphate + CTP (R00571, EC 6.3.4.2). Catalysed by CTP synthase: AVT04_04100. Alternatively: ATP + UTP + L-Glutamine + H2O <=> ADP + Orthophosphate + CTP + L-Glutamate (R00573, EC 6.3.4.2). Catalysed by CTP synthase: AVT04_04100.
(4) CTP <=> CDP. ATP + CDP <=> ADP + CTP (R00570, EC 2.7.4.6). Catalysed by nucleoside-diphosphate kinase: AVT04_00565.

Deoxyribonucleotide biosynthesis, ADP/GDP/CDP/UDP => dATP/dGTP/dCTP/dUTP (module M00053, complete in this genome)
(1) ADP => dADP. dADP + Thioredoxin disulfide + H2O <=> Thioredoxin + ADP (R02017, EC 1.17.4.1). Catalysed by ribonucleoside-diphosphate reductase alpha chain: AVT04_08510; ribonucleoside-diphosphate reductase beta chain: AVT04_08505.
(2) dADP => dATP. ATP + dADP <=> ADP + dATP (R01137, EC 2.7.4.6). Catalysed by nucleoside-diphosphate kinase: AVT04_00565.
(3) New starting compound: GDP => dGDP. dGDP + Thioredoxin disulfide + H2O <=> GDP + Thioredoxin (R02019, EC 1.17.4.1). Catalysed by ribonucleoside-diphosphate reductase alpha chain: AVT04_08510; ribonucleoside-diphosphate reductase beta chain: AVT04_08505.
(4) dGDP => dGTP. ATP + dGDP <=> ADP + dGTP (R01857, EC 2.7.4.6). Catalysed by nucleoside-diphosphate kinase: AVT04_00565.
(5) New starting compound: CDP => dCDP. dCDP + Thioredoxin disulfide + H2O <=> Thioredoxin + CDP (R02024, EC 1.17.4.1). Catalysed by ribonucleoside-diphosphate reductase alpha chain: AVT04_08510; ribonucleoside-diphosphate reductase beta chain: AVT04_08505.
(6) dCDP <=> dCTP. ATP + dCDP <=> ADP + dCTP (R02326, EC 2.7.4.6). Catalysed by nucleoside-diphosphate kinase: AVT04_00565.
(7) New starting compound: UDP => dUDP. Reaction R02018 (AVT04_08510, AVT04_08505), as in step 1 of module M00938.
(8) dUDP <=> dUTP. Reaction R02331 (AVT04_00565), as in step 2 of module M00938.

De novo pyrimidine biosynthesis, glutamine (+ PRPP) => UMP (module M00051, partly present)
(1) L-Glutamine => Carbamoyl phosphate. 2 ATP + L-Glutamine + HCO3- + H2O <=> 2 ADP + Orthophosphate + L-Glutamate + Carbamoyl phosphate (R00575, EC 6.3.5.5). Catalysed by carbamoyl-phosphate synthase large subunit: AVT04_02285; carbamoyl-phosphate synthase small subunit: AVT04_02290.
(2) Carbamoyl phosphate => N-Carbamoyl-L-aspartate. Carbamoyl phosphate + L-Aspartate <=> Orthophosphate + N-Carbamoyl-L-aspartate (R01397, EC 2.1.3.2). Catalysed by aspartate carbamoyltransferase catalytic subunit: AVT04_02295.
(3) N-Carbamoyl-L-aspartate <=> (S)-Dihydroorotate. (S)-Dihydroorotate + H2O <=> N-Carbamoyl-L-aspartate (R01993, EC 3.5.2.3). Catalysed by dihydroorotase: AVT04_09415.
(4) (S)-Dihydroorotate <=> Orotate. (S)-Dihydroorotate + Fumarate <=> Orotate + Succinate (R01867, EC 1.3.98.1). Catalysed by dihydroorotate dehydrogenase (fumarate): AVT04_08805. Alternatively: (S)-Dihydroorotate + NAD+ <=> Orotate + H+ + NADH (R01869, EC 1.3.1.14). Catalysed by dihydroorotate dehydrogenase electron transfer subunit: AVT04_00370; dihydroorotate dehydrogenase (NAD+) catalytic subunit: AVT04_00365.
(5) Orotate + 5-Phospho-alpha-D-ribose 1-diphosphate <=> Orotidine 5'-phosphate. Orotidine 5'-phosphate + Diphosphate <=> Orotate + 5-Phospho-alpha-D-ribose 1-diphosphate (R01870, EC 2.4.2.10). Catalysed by orotate phosphoribosyltransferase: AVT04_00305.
(6) Orotidine 5'-phosphate => UMP. Orotidine 5'-phosphate <=> UMP + CO2 (R00965, EC 4.1.1.23). Catalysed by orotidine-5'-phosphate decarboxylase: AVT04_00310.

Further reactions
- 3-Oxopropanoate => 3-Hydroxypropanoate. 3-Hydroxypropanoate + NADP+ <=> 3-Oxopropanoate + NADPH + H+ (R09289, EC 1.1.1.-). Catalysed by 3-hydroxy acid dehydrogenase / malonic semialdehyde reductase: AVT04_01410.
- Uracil => UMP. UMP + Diphosphate <=> Uracil + 5-Phospho-alpha-D-ribose 1-diphosphate (R00966, EC 2.4.2.9). Catalysed by uracil phosphoribosyltransferase: AVT04_03120; pyrimidine operon attenuation protein / uracil phosphoribosyltransferase: AVT04_02305.
- UMP => Uridine. UMP + H2O <=> Uridine + Orthophosphate (R00963, EC 3.1.3.5, 3.1.3.-). Catalysed by 5'-nucleotidase / UDP-sugar diphosphatase: AVT04_00265; pyrimidine 5'-nucleotidase: AVT04_08345.
- Uridine => UMP. ATP + Uridine <=> ADP + UMP (R00964, EC 2.7.1.48). Catalysed by uridine kinase: AVT04_08555.
- Uridine => UMP. UTP + Uridine <=> UDP + UMP (R00967). Catalysed by uridine kinase: AVT04_08555.
- Uridine => UMP. GTP + Uridine <=> GDP + UMP (R00968, EC 2.7.1.48). Catalysed by uridine kinase: AVT04_08555.
- Uridine => UMP. ITP + Uridine <=> IDP + UMP (R00970). Catalysed by uridine kinase: AVT04_08555.
- Uridine => UMP. dGTP + Uridine <=> dGDP + UMP (R01880). Catalysed by uridine kinase: AVT04_08555.
- Uridine => UMP. dTTP + Uridine <=> dTDP + UMP (R02097). Catalysed by uridine kinase: AVT04_08555.
- Uridine => UMP. dCTP + Uridine <=> dCDP + UMP (R02327). Catalysed by uridine kinase: AVT04_08555.
- Uridine => UMP. dUTP + Uridine <=> dUDP + UMP (R02332). Catalysed by uridine kinase: AVT04_08555.
- dUMP => dUDP. ATP + dUMP <=> ADP + dUDP (R02098, EC 2.7.4.9). Catalysed by dTMP kinase: AVT04_02455.
- dUMP => Deoxyuridine. dUMP + H2O <=> Deoxyuridine + Orthophosphate (R02102, EC 3.1.3.5, 3.1.3.-). Catalysed by 5'-nucleotidase / UDP-sugar diphosphatase: AVT04_00265; pyrimidine 5'-nucleotidase: AVT04_08345.
- Deoxyuridine => dUMP. ATP + Deoxyuridine <=> ADP + dUMP (R02099, EC 2.7.1.21). Catalysed by thymidine kinase: AVT04_01190.
- dTMP => Thymidine. dTMP + H2O <=> Thymidine + Orthophosphate (R01569, EC 3.1.3.5, 3.1.3.-). Catalysed by 5'-nucleotidase / UDP-sugar diphosphatase: AVT04_00265; pyrimidine 5'-nucleotidase: AVT04_08345.
- Thymidine => dTMP. ATP + Thymidine <=> ADP + dTMP (R01567, EC 2.7.1.21). Catalysed by thymidine kinase: AVT04_01190.
- UTP => dUTP. UTP + Formate <=> dUTP + CO2 + H2O (R11635, EC 1.1.98.6). Catalysed by ribonucleoside-triphosphate reductase (formate): AVT04_05290.
- Cytidine => CMP. ATP + Cytidine <=> ADP + CMP (R00513, EC 2.7.1.48). Catalysed by uridine kinase: AVT04_08555.
- CMP => Cytidine. CMP + H2O <=> Cytidine + Orthophosphate (R00511, EC 3.1.3.5, 3.1.3.-). Catalysed by 5'-nucleotidase / UDP-sugar diphosphatase: AVT04_00265; pyrimidine 5'-nucleotidase: AVT04_08345.
- Cytidine => CMP. UTP + Cytidine <=> UDP + CMP (R00516). Catalysed by uridine kinase: AVT04_08555.
- CMP <=> CDP. ATP + CMP <=> ADP + CDP (R00512, EC 2.7.4.25). Catalysed by CMP/dCMP kinase: AVT04_09160.
- dCMP => dUMP. dCMP + H2O <=> dUMP + Ammonia (R01663, EC 3.5.4.12). Catalysed by dCMP deaminase: AVT04_06370.
- dCMP => Deoxycytidine. dCMP + H2O <=> Deoxycytidine + Orthophosphate (R01664, EC 3.1.3.5, 3.1.3.-). Catalysed by 5'-nucleotidase / UDP-sugar diphosphatase: AVT04_00265; pyrimidine 5'-nucleotidase: AVT04_08345.
- dCMP <=> dCDP. ATP + dCMP <=> ADP + dCDP (R01665, EC 2.7.4.25). Catalysed by CMP/dCMP kinase: AVT04_09160.
- 2'-Deoxy-5-hydroxymethylcytidine-5'-diphosphate => 2'-Deoxy-5-hydroxymethylcytidine-5'-triphosphate. 2'-Deoxy-5-hydroxymethylcytidine-5'-diphosphate + ATP <=> 2'-Deoxy-5-hydroxymethylcytidine-5'-triphosphate + ADP (R00139, EC 2.7.4.6). Catalysed by nucleoside-diphosphate kinase: AVT04_00565.
- Cytidine => CMP. GTP + Cytidine <=> GDP + CMP (R00517, EC 2.7.1.48). Catalysed by uridine kinase: AVT04_08555.
- Cytidine => CMP. dATP + Cytidine <=> dADP + CMP (R01548). Catalysed by uridine kinase: AVT04_08555.
- Cytidine => CMP. dGTP + Cytidine <=> dGDP + CMP (R02091). Catalysed by uridine kinase: AVT04_08555.
- Cytidine => CMP. dCTP + Cytidine <=> dCDP + CMP (R02371). Catalysed by uridine kinase: AVT04_08555.
- Cytidine => CMP. dUTP + Cytidine <=> dUDP + CMP (R02372). Catalysed by uridine kinase: AVT04_08555.
- CTP => dCTP. CTP + Formate <=> dCTP + CO2 + H2O (R11636, EC 1.1.98.6). Catalysed by ribonucleoside-triphosphate reductase (formate): AVT04_05290.
- 2',3'-Cyclic UMP => 3'-UMP. 2',3'-Cyclic UMP + H2O <=> 3'-UMP (R03538, EC 3.1.4.16). Catalysed by 2',3'-cyclic-nucleotide 2'-phosphodiesterase / 3'-nucleotidase: AVT04_04060, AVT04_04065.
- 3'-UMP => Uridine. 3'-UMP + H2O <=> Uridine + Orthophosphate (R01877, EC 3.1.3.6). Catalysed by 2',3'-cyclic-nucleotide 2'-phosphodiesterase / 3'-nucleotidase: AVT04_04060, AVT04_04065.
- 2',3'-Cyclic CMP => 3'-CMP. 2',3'-Cyclic CMP + H2O <=> 3'-CMP (R03929, EC 3.1.4.16). Catalysed by 2',3'-cyclic-nucleotide 2'-phosphodiesterase / 3'-nucleotidase: AVT04_04060, AVT04_04065.
- 3'-CMP => Cytidine. 3'-CMP + H2O <=> Cytidine + Orthophosphate (R02370, EC 3.1.3.6). Catalysed by 2',3'-cyclic-nucleotide 2'-phosphodiesterase / 3'-nucleotidase: AVT04_04060, AVT04_04065.

Modules complete in this genome
- Pyrimidine ribonucleotide biosynthesis, UMP => UDP/UTP,CDP/CTP (M00052)
- Deoxyribonucleotide biosynthesis, ADP/GDP/CDP/UDP => dATP/dGTP/dCTP/dUTP (M00053)
- Pyrimidine deoxyribonucleotide biosynthesis, UDP => dTTP (M00938)
